One subsystem of Gut microbiome atlas model msp_0757, a genome-scale metabolic model of [Clostridium] sp. 28 12 & CAG:356 (metagenomic species pangenome msp_0757): 11 reactions.
The model file names no subsystems; reactions are grouped by the subsystem or pathway that their identifiers have in BiGG, VMH, KEGG or MetaCyc, so a group may be only a fragment of its pathway.

1. L-Tyrosine:2-oxoglutarate aminotransferase, EC 2.6.1.1, 2.6.1.1, 2.6.1.9, 2.6.1.5, 2.6.1.57, 2.6.1.9
   2-Oxoglutarate + L-Tyrosine ⇌ L-Glutamate + p-hydroxyphenylpyruvate  (cytosol)

2. 4-Hydroxyphenylpyruvate:oxygen oxidoreductase, EC 1.13.11.27
   O2 + p-hydroxyphenylpyruvate → CO2 + Homogentisate  (cytosol)

3. O-succinylbenzoate-CoA synthase, EC 4.2.1.-, 4.2.1.113
   SHCHC → H2O + Succinylbenzoate  (cytosol)

4. 2-octaprenyl-6-hydroxyphenol methylase, EC 2.1.1.64
   S-Adenosyl-L-methionine + 2-Octaprenyl-6-hydroxyphenol → S-Adenosyl-homocysteine + H+ + 2-Octaprenyl-6-methoxyphenol  (cytosol)

5. 3-demethylubiquinone-9 3-o-methyltransferase, EC 2.1.1.64
   S-Adenosyl-L-methionine + 2-Octaprenyl-3-methyl-5-hydroxy-6-methoxy-1,4-benzoquinone ⇌ S-Adenosyl-homocysteine + Ubiquinone-8  (cytosol)

6. S-adenosyl-L-methionine:3-polyprenylcatechol 1-O-methyltransferase, EC 2.1.1.-
   S-Adenosyl-L-methionine + 3-Polyprenylcatechol ⇌ S-Adenosyl-homocysteine + 2-Polyprenyl-6-methoxyphenol  (cytosol)

7. rxn03397, EC 2.1.1.-
   S-Adenosyl-L-methionine + 2-Octaprenyl-6-methoxy-1,4-benzoquinone → S-Adenosyl-homocysteine + H+ + 2-Octaprenyl-3-methyl-6-methoxy-1,4-benzoquinone  (cytosol)

8. rxn04673, EC 2.5.1.-
   1-4-Dihydroxy-2-naphthoate + Phytyl diphosphate → CO2 + PPi + H+ + Demethylphylloquinone  (cytosol)

9. rxn04674, EC 2.1.1.-
   S-Adenosyl-L-methionine + Demethylphylloquinone → S-Adenosyl-homocysteine + H+ + Vitamin K1  (cytosol)

10. s-adenosylmethione:2-demethylmenaquinol methyltransferase, EC 2.1.1.-
   S-Adenosyl-L-methionine + H+ + 2dmmq7 → S-Adenosyl-homocysteine + mql7  (cytosol)

11. 2-succinyl-5-enolpyruvyl-6-hydroxy-3-cyclohexene-1-carboxylate, EC 2.2.1.9
   2-Oxoglutarate + H+ + Isochorismate → CO2 + 2-Succinyl-5-enolpyruvyl-6-hydroxy-3-cyclohexene-1-carboxylate  (cytosol)

Subsystem: Ubiquinone and other terpenoid-quinone biosynthesis